One subsystem of AC (cumbof/muODE), a genome-scale metabolic model of an organism or community that the file does not name: 13 reactions and 6 genes.

- Phosphate + Acetyl-CoA <-> CoA + Acetylphosphate in the cytosol. acetyl-CoA:phosphate acetyltransferase (EC 2.3.1.8), encoded by CP102254_1_2188. KEGG R00230; MetaNetX MNXR103319.
- ATP + Acetate <-> ADP + Acetylphosphate in the cytosol. ATP:acetate phosphotransferase (EC 2.7.2.1), encoded by CP102254_1_2187. KEGG R00315; MetaNetX MNXR95269.
- NADP + 5-10-Methylenetetrahydrofolate <-> NADPH + 5-10-Methenyltetrahydrofolate in the cytosol. 5,10-methylenetetrahydrofolate:NADP+ oxidoreductase (EC 1.5.1.5), encoded by CP102254_1_1288. KEGG R01220; MetaNetX MNXR101749.
- H2O + 5-10-Methenyltetrahydrofolate <-> H+ + 10-Formyltetrahydrofolate in the cytosol. 5,10-Methenyltetrahydrofolate 5-hydrolase(decyclizing) (EC 3.5.4.9), encoded by CP102254_1_1288. KEGG R01655; MetaNetX MNXR101748.
- ATP + Propionate <-> ADP + Propionyl phosphate in the cytosol. ATP:propanoate phosphotransferase (EC 2.7.2.15, 2.7.2.1), encoded by CP102254_1_2187. KEGG R01353; MetaNetX MNXR106946.
- H2O + H+ + Guanine -> NH3 + XAN in the cytosol. Guanine aminohydrolase (EC 3.5.4.3), encoded by CP102254_1_1228. KEGG R01676; MetaNetX MNXR100464.
- H+ + CO2 + Acetyl-CoA + 2 Reducedferredoxin <-> Pyruvate + CoA + 2 Oxidizedferredoxin in the cytosol. pyruvate ferredoxin oxidoreductase (EC 1.2.7.1), no gene assigned.
- H2O + 2-iminiopropanoate -> Pyruvate + NH3 in the cytosol. 2-iminopropanoate deaminase (EC 3.5.99.10), no gene assigned.
- L-Serine -> Pyruvate + NH3 in the cytosol. L-serine ammonia-lyase (EC 4.3.1.19), encoded by CP102254_1_607. KEGG R00220, R00223; MetaNetX MNXR104339.
- L-Serine <-> H2O + Dehydroalanine in the cytosol. L-Serine hydro-lyase (deaminating) (EC 4.3.1.17), encoded by CP102254_1_607. KEGG R00590; MetaNetX MNXR104344.
- H2O + Dehydroalanine -> Pyruvate + NH3 in the cytosol. 2-Aminoacrylate aminohydrolase (EC 4.3.1.17), encoded by CP102254_1_607. KEGG R08698; MetaNetX MNXR94778.
- H2O + Glycine + 5-10-Methylenetetrahydrofolate <-> L-Serine + Tetrahydrofolate in the cytosol. 5,10-Methylenetetrahydrofolate:glycine hydroxymethyltransferase (EC 2.1.2.1), encoded by CP102254_1_1875. KEGG R00945; MetaNetX MNXR100142.
- L-Serine + H4MPT -> H2O + Glycine + 5,10-Methylenetetrahydromethanopterin in the cytosol. 5,10-methylenetetrahydromethanopterin:glycine hydroxymethyltransferase (EC 2.1.2.1), encoded by CP102254_1_1875. Closed in the default model.

Subsystem: purine nucleobases degradation II (anaerobic)